Cardiolipin Biosynthesis CL(12:0/17:0/18:2(9Z,11Z)/i-22:0) (SMP0190927)

Organism: Homo sapiens
Category: Metabolite Pathway / Metabolic

Summary:
Cardiolipin (CL) is an important component of the inner mitochondrial membrane where it constitutes about 20% of the total lipid composition. It is essential for the optimal function of numerous enzymes that are involved in mitochondrial energy metabolism (Wikipedia). Cardiolipin biosynthesis occurs mainly in the mitochondria, but there also exists an alternative synthesis route for CDP-diacylglycerol that takes place in the endoplasmic reticulum. This second route may supplement this pathway. All membrane-localized enzymes are coloured dark green in the image. First, dihydroxyacetone phosphate (or glycerone phosphate) from glycolysis is used by the cytosolic enzyme glycerol-3-phosphate dehydrogenase [NAD(+)] to synthesize sn-glycerol 3-phosphate. Second, the mitochondrial outer membrane enzyme glycerol-3-phosphate acyltransferase esterifies an acyl-group to the sn-1 position of sn-glycerol 3-phosphate to form 1-acyl-sn-glycerol 3-phosphate (lysophosphatidic acid or LPA). Third, the enzyme 1-acyl-sn-glycerol-3-phosphate acyltransferase converts LPA into phosphatidic acid (PA or 1,2-diacyl-sn-glycerol 3-phosphate) by esterifying an acyl-group to the sn-2 position of the glycerol backbone. PA is then transferred to the inner mitochondrial membrane to continue cardiolipin synthesis. Fourth, magnesium-dependent phosphatidate cytidylyltransferase catalyzes the conversion of PA into CDP-diacylglycerol. Fifth, CDP-diacylglycerol--glycerol-3-phosphate 3-phosphatidyltransferase synthesizes phosphatidylglycerophosphate (PGP). Sixth, phosphatidylglycerophosphatase and protein-tyrosine phosphatase dephosphorylates PGP to form phosphatidylglycerol (PG). Last, cardiolipin synthase catalyzes the synthesis of cardiolipin by transferring a phosphatidyl group from a second CDP-diacylglycerol to PG. It requires a divalent metal cation cofactor.

Reactions among these elements:
1. Dihydroxyacetone phosphate + NADH => Glycerol 3-phosphate + NAD; catalysed by Glycerol-3-phosphate dehydrogenase [NAD(+)], cytoplasmic (GPD1)
2. Lauroyl-CoA + Glycerol 3-phosphate => Coenzyme A + LysoPA(12:0/0:0); catalysed by Glycerol-3-phosphate acyltransferase (GPAM), glycerol-3-phosphate acyltransferase

Proteins:
Glycerol-3-phosphate dehydrogenase [NAD(+)], cytoplasmic (GPD1, P21695); 1-Acyl-sn-glycerol-3-phosphate acyltransferase epsilon (AGPAT5, Q9NUQ2); Phosphatidate cytidylyltransferase 2 (CDS2, O95674); CDP-diacylglycerol--glycerol-3-phosphate 3-phosphatidyltransferase, mitochondrial (PGS1, Q32NB8); Phosphatidylglycerophosphatase and protein-tyrosine phosphatase 1 (PTPMT1, Q8WUK0); Cardiolipin synthase (CRLS1, Q9UJA2); Glycerol-3-phosphate acyltransferase

Genes in the diagram:
GPAM

Metabolites:
CDP-DG(18:2(9Z,11Z)/i-22:0); Coenzyme A; Cytidine monophosphate; Cytidine triphosphate; Dihydroxyacetone phosphate; Glycerol 3-phosphate; Heptadecanoyl-CoA; Hydrogen Ion; Lauroyl-CoA; LysoPA(12:0/0:0); NAD; NADH; PG(16:0/16:0); Phosphate; Pyrophosphate; Water

References:
PMID 16678169, PMID 21173190, PMID 22409430, PMID 18238778, PMID 16460752, PMID 24549054, PMID 7772607, PMID 14702039, PMID 17974005